Tropane, piperidine and pyridine alkaloid biosynthesis - Apibacter sp. B3706
KEGG pathway apic00960
Organism: Apibacter sp. B3706
Derived from the reference map by orthology, which does not show that the pathway is active here.
Only part of this genome's gene assignments is listed here.
Class: Metabolism > Biosynthesis of other secondary metabolites

## Reactions
L-Phenylalanine <=> Phenylpyruvate. L-Phenylalanine + 2-Oxoglutarate <=> Phenylpyruvate + L-Glutamate (R00694, EC 2.6.1.9). Catalysed by histidinol-phosphate aminotransferase: hisC (G8C41_00785).
